Pathway: Chlorocyclohexane and chlorobenzene degradation - Commensalibacter melissae AMU001
KEGG pathway coq00361
Organism: Commensalibacter melissae AMU001 (Prokaryotes > Bacteria > Alphaproteobacteria > Commensalibacter)
The steps and any description are KEGG's general ones. This genome's genes are matched to them by orthology.
Class: Metabolism > Xenobiotics biodegradation and metabolism

## Reactions
2,5-Dichloro-carboxymethylenebut-2-en-4-olide => 2,5-Dichloro-4-oxohex-2-enedioate. 2,5-Dichloro-carboxymethylenebut-2-en-4-olide + H2O <=> 2,5-Dichloro-4-oxohex-2-enedioate (R06835, EC 3.1.1.45). Catalysed by carboxymethylenebutenolidase: D9V35_08515.
cis-2-Chloro-4-carboxymethylenebut-2-en-1,4-olide => 2-Chloromaleylacetate. cis-2-Chloro-4-carboxymethylenebut-2-en-1,4-olide + H2O <=> 2-Chloromaleylacetate (R05511, EC 3.1.1.45). Catalysed by carboxymethylenebutenolidase: D9V35_08515.
trans-4-Carboxymethylenebut-2-en-4-olide => 2-Maleylacetate. trans-4-Carboxymethylenebut-2-en-4-olide + H2O <=> 2-Maleylacetate (R06838, EC 3.1.1.45). Catalysed by carboxymethylenebutenolidase: D9V35_08515.
cis-4-Carboxymethylenebut-2-en-4-olide => 2-Maleylacetate. cis-4-Carboxymethylenebut-2-en-4-olide + H2O <=> 2-Maleylacetate (R03893, EC 3.1.1.45). Catalysed by carboxymethylenebutenolidase: D9V35_08515.
Protoanemonin => cis-Acetylacrylate. Protoanemonin + H2O <=> cis-Acetylacrylate (R05510, EC 3.1.1.45). Catalysed by carboxymethylenebutenolidase: D9V35_08515.
2,3,5-Trichlorodienelactone => 2,3,5-Trichloromaleylacetate. 2,3,5-Trichlorodienelactone + H2O <=> 2,3,5-Trichloromaleylacetate (R09136, EC 3.1.1.45). Catalysed by carboxymethylenebutenolidase: D9V35_08515.
